AGORA2 Escherichia coli KTE54: Fluorobenzoate degradation
Organism: Escherichia coli KTE54
3 reactions and 1 gene.

reaction | equation | compartment | EC | gene rule | PMID
3-fluorocyclohexadiene-cis,cis-1,2-diol-1-carboxylate:NAD+oxidoreductase (decarboxylating) | 3-Fluorocyclohexadiene-cis,cis-1,2-diol-1-carboxylate + NAD+ → 3-Fluorocatechol + CO2 + NADH | cytosol | - | WP_000347633.1 | -
4-fluorocyclohexadiene-cis,cis-1,2-diol-1-carboxylate:NAD+oxidoreductase (decarboxylating) | 4-Fluorocyclohexadiene-cis,cis-1,2-diol-1-carboxylate + NAD+ ⇌ 4-Fluorocatechol + CO2 + NADH | cytosol | - | WP_000347633.1 | -
5-Fluorocyclohexadiene-cis,cis-1,2-diol-1-carboxylate:NAD+oxidoreductase (decarboxylating) | 5-Fluorocyclohexadiene-cis,cis-1,2-diol-1-carboxylate + NAD+ ⇌ 4-Fluorocatechol + CO2 + NADH | cytosol | - | WP_000347633.1 | -